Path2Models BMID000000141882: Pyruvate metabolism
Organism: Bacteroides salanitronis (strain DSM 18170 / JCM 13567 / BL78)
35 reactions and 43 genes.
The model assigns no subsystems; reactions are grouped by the KEGG pathway of their KEGG reaction, so a group may be only a fragment of its pathway. Arrows are two-way because the pipeline did not curate directions.

1. acetyl-CoA:phosphate acetyltransferase, EC 2.3.1.8
   CoA + acetyl phosphate(2-) <-> acetyl-CoA(4-) + phosphate  (intracellular)
   Genes: Bacsa_1728 or MetaCyc_GHA0_1840_MONOMER

2. acetyl-CoA:3-methyl-2-oxobutanoate C-acetyltransferase (thioester-hydrolysing, carboxymethyl-forming), EC 2.3.3.13, 4.1.3.12
   H2O + acetyl-CoA(4-) + 3-methyl-2-oxobutanoate <-> H(+) + CoA + (2S)-2-isopropylmalate(2-)  (intracellular)
   Genes: Bacsa_2893 or MetaCyc_GHA0_3053_MONOMER

3. Acetyl-CoA:formate C-acetyltransferase, EC 1.97.1.4, 2.3.1.54
   CoA + pyruvate <-> acetyl-CoA(4-) + formate  (intracellular)
   Genes: Bacsa_0231 or Bacsa_2427 or MetaCyc_GHA0_333_MONOMER

4. acetyl adenylate:CoA acetyltransferase, EC 6.2.1.1
   H(+) + AMP + acetyl-CoA(4-) <-> CoA + acetyl AMP  (intracellular)
   Genes: Bacsa_1885

5. ATP:acetate adenylyltransferase, EC 6.2.1.1
   H(+) + acetate + ATP <-> diphosphate(3-) + acetyl AMP  (intracellular)
   Genes: Bacsa_1885

6. ATP:pyruvate,phosphate phosphotransferase, EC 2.7.9.1
   pyruvate + ATP + phosphate <-> H(+) + diphosphate(3-) + AMP + phosphoenolpyruvate  (intracellular)
   Genes: Bacsa_0264 or MetaCyc_GHA0_367_MONOMER

7. ATP:pyruvate 2-O-phosphotransferase, EC 2.7.1.40
   pyruvate + ATP <-> H(+) + ADP + phosphoenolpyruvate  (intracellular)
   Genes: Bacsa_2452 or Bacsa_0793 or MetaCyc_GHA0_2584_MONOMER

8. ATP:oxaloacetate carboxy-lyase (transphosphorylating;phosphoenolpyruvate-forming), EC 4.1.1.49
   CO(2) + ADP + phosphoenolpyruvate <-> ATP + oxaloacetate  (intracellular)
   Genes: Bacsa_2498 or MetaCyc_GHA0_2631_MONOMER

9. (S)-malate:NAD+ oxidoreductase, EC 1.1.1.299, 1.1.1.37, 1.1.1.38
   H(+) + NADH(2-) + oxaloacetate <-> NAD(+) + (S)-malate  (intracellular)
   Genes: Bacsa_2823 or MetaCyc_GHA0_2975_MONOMER

10. (S)-malate hydro-lyase (fumarate-forming), EC 4.2.1.2
   H2O + fumarate(2-) <-> (S)-malate  (intracellular)
   Genes: Bacsa_2874 or MetaCyc_GHA0_3026_MONOMER

11. (S)-Malate:NADP+ oxidoreductase(oxaloacetate-decarboxylating), EC 1.1.1.38, 1.1.1.39, 1.1.1.40, 4.1.1.3
   CO(2) + pyruvate + NADPH <-> NADP(+) + (S)-malate  (intracellular)
   Genes: Bacsa_1651 or MetaCyc_GHA0_1763_MONOMER

12. (S)-malate:NAD+ oxidoreductase (decarboxylating), EC 1.1.1.38, 1.1.1.39, 1.1.1.40, 4.1.1.3
   NAD(+) + (S)-malate <-> NADH(2-) + CO(2) + pyruvate  (intracellular)
   Genes: Bacsa_1651 or MetaCyc_GHA0_1763_MONOMER

13. oxaloacetate carboxy-lyase (pyruvate-forming), EC 1.1.1.38, 1.1.1.40, 4.1.1.-, 4.1.1.3
   H(+) + oxaloacetate <-> CO(2) + pyruvate  (intracellular)
   Genes: Bacsa_2927

14. pyruvate:thiamin diphosphate acetaldehydetransferase (decarboxylating), EC 1.2.4.1, 2.2.1.6, 4.1.1.1
   H(+) + H(+) + pyruvate + Thiamine diphosphate <-> CO(2) + 2-Hydroxyethyl-ThPP  (intracellular)
   Genes: Bacsa_0837 or Bacsa_0838 or Bacsa_2427

15. R03270, EC 1.2.4.1
   H(+) + [Dihydrolipoyllysine-residue acetyltransferase] S-acetyldihydrolipoyllysine + Thiamine diphosphate <-> 2-Hydroxyethyl-ThPP + Enzyme N6-(lipoyl)lysine  (intracellular)
   Genes: Bacsa_2427

16. enzyme N6-(dihydrolipoyl)lysine:NAD+ oxidoreductase, EC 1.8.1.4
   H(+) + NADH(2-) + Enzyme N6-(lipoyl)lysine <-> dihydrolipoylprotein + NAD(+)  (intracellular)
   Genes: Bacsa_2427 or Bacsa_0129 or Bacsa_0130 or Bacsa_0132 or Bacsa_0133 or Bacsa_2500 or Bacsa_2501

17. acetyl-CoA:enzyme N6-(dihydrolipoyl)lysine S-acetyltransferase, EC 2.3.1.12
   dihydrolipoylprotein + acetyl-CoA(4-) <-> CoA + [Dihydrolipoyllysine-residue acetyltransferase] S-acetyldihydrolipoyllysine  (intracellular)
   Genes: Bacsa_2427

18. (R)-Lactate:NAD+ oxidoreductase, EC 1.1.1.28
   H(+) + NADH(2-) + pyruvate <-> (R)-lactate + NAD(+)  (intracellular)
   Genes: MetaCyc_GHA0_1634_MONOMER

19. (R)-S-Lactoylglutathione hydrolase, EC 3.1.2.6
   H(+) + (R)-lactate + glutathione <-> (R)-S-lactoylglutathionate(1-) + H2O  (intracellular)

20. (R)-S-Lactoylglutathione methylglyoxal-lyase (isomerizing), EC 4.4.1.5
   methylglyoxal + glutathione <-> (R)-S-lactoylglutathionate(1-)  (intracellular)
   Genes: Bacsa_0310 or MetaCyc_GHA0_1940_MONOMER

21. acetaldehyde:NAD+ oxidoreductase (CoA-acetylating), EC 1.2.1.10
   H(+) + NADH(2-) + acetyl-CoA(4-) <-> CoA + acetaldehyde + NAD(+)  (intracellular)

22. pyruvate:ferredoxin 2-oxidoreductase (CoA-acetylating), EC 1.2.7.-, 1.2.7.1
   H(+) + CO(2) + reduced ferredoxin + acetyl-CoA(4-) <-> CoA + oxidized ferredoxin + pyruvate  (intracellular)
   Genes: Bacsa_0231 or Bacsa_2427 or Bacsa_0172

23. NTP:pyruvate O2-phosphotransferase, EC 2.7.1.40
   pyruvate + ribonucleoside triphosphate <-> ribonucleoside diphosphate + phosphoenolpyruvate  (intracellular)
   Genes: Bacsa_2452

24. phosphate:oxaloacetate carboxy-lyase (adding phosphate;phosphoenolpyruvate-forming), EC 4.1.1.31
   H(+) + oxaloacetate + phosphate <-> CO(2) + H2O + phosphoenolpyruvate  (intracellular)
   Genes: Bacsa_2498

25. GTP:oxaloacetate carboxy-lyase (adding GTP;phosphoenolpyruvate-forming), EC 4.1.1.32
   H(+) + oxaloacetate + GTP <-> CO(2) + GDP(2-) + phosphoenolpyruvate  (intracellular)
   Genes: Bacsa_2498

26. ITP:oxaloacetate carboxy-lyase (adding ITP; phosphoenolpyruvate-forming), EC 4.1.1.32, 4.1.1.49
   H(+) + CO(2) + phosphoenolpyruvate + IDP <-> ITP(3-) + oxaloacetate  (intracellular)
   Genes: Bacsa_2498

27. Pyruvate:carbon-dioxide ligase (ADP-forming), EC 6.4.1.1
   pyruvate + ATP + bicarbonate <-> H(+) + oxaloacetate + ADP + phosphate  (intracellular)
   Genes: Bacsa_2927 or MetaCyc_GHA0_918_MONOMER

28. (S)-malate:NADP+ oxidoreductase, EC 1.1.1.299, 1.1.1.82
   H(+) + oxaloacetate + NADPH <-> NADP(+) + (S)-malate  (intracellular)
   Genes: Bacsa_2823

29. ATP:pyruvate,water phosphotransferase, EC 2.7.9.2
   H2O + pyruvate + ATP <-> 2 H(+) + AMP + phosphoenolpyruvate + phosphate  (intracellular)
   Genes: Bacsa_2452 or MetaCyc_GHA0_367_MONOMER

30. diphosphate:acetate phosphotransferase, EC 2.7.2.12
   acetyl phosphate(2-) + phosphate <-> diphosphate(3-) + acetate  (intracellular)
   Genes: Bacsa_1729

31. ATP:acetate phosphotransferase, EC 2.7.2.1, 2.7.2.15
   acetyl phosphate(2-) + ADP <-> acetate + ATP  (intracellular)
   Genes: Bacsa_1729 or MetaCyc_GHA0_1841_MONOMER

32. Acetate:CoA ligase (ADP-forming), EC 6.2.1.13
   CoA + acetate + ATP <-> acetyl-CoA(4-) + ADP + phosphate  (intracellular)
   Genes: Bacsa_1885

33. Acetyl-CoA:carbon-dioxide ligase (ADP-forming), EC 6.4.1.2
   H(+) + malonyl-CoA(5-) + ADP + phosphate <-> acetyl-CoA(4-) + ATP + bicarbonate  (intracellular)
   Genes: Bacsa_0811

34. Acetyl-CoA hydrolase, EC 3.1.2.1
   H2O + acetyl-CoA(4-) <-> H(+) + CoA + acetate  (intracellular)
   Genes: MetaCyc_GHA0_1536_MONOMER or MetaCyc_GHA0_2408_MONOMER

35. Succinate:ubiquinone oxidoreductase, EC 1.3.5.1
   succinate(2-) + Ubiquinone <-> Ubiquinol + fumarate(2-)  (intracellular)
   Genes: Bacsa_2106 or Bacsa_2107 or Bacsa_2108